filtered-Reactions.tbl (DriesClose/Validation-PaRMMoSaHN): glycogen biosynthesis III (from alpha-maltose 1-phosphate)
Organism: an organism or community that the file does not name
5 reactions and 4 genes.

1. Maltose alpha-D-glucosylmutase, EC 5.4.99.16
   Maltose ⇌ TRHL  (cytosol)
   Genes: KDHFCO_03915 or KDHFCO_03925 or KDHFCO_03930

2. Maltose alpha-D-glucosylmutase, EC 5.4.99.16
   alpha-Maltose ⇌ TRHL  (cytosol)
   Genes: KDHFCO_03915 or KDHFCO_03925 or KDHFCO_03930

3. Maltose alpha-D-glucosylmutase, EC 5.4.99.16
   beta-Maltose ⇌ TRHL  (cytosol)
   Genes: KDHFCO_03915 or KDHFCO_03925 or KDHFCO_03930

4. 1,4-alpha-glucan branching enzyme (glycogen -> bglycogen), EC 2.4.1.18
   branching glycogen → Glycogen  (cytosol)
   Genes: KDHFCO_00840

5. 1,4-alpha-glucan branching enzyme, EC 2.4.1.18
   Amylose ⇌ Glycogen  (cytosol)
   Genes: KDHFCO_00840